AGORA2 Streptococcus agalactiae FSL S3 023: Pentose and glucuronate interconversions
Organism: Streptococcus agalactiae FSL S3 023
17 reactions and 22 genes.

1. D-Arabinonate hydro-lyase
   D-Arabinonate <-> 2-Dehydro-3-deoxy-D-xylonate + H2O  (cytosol)
   Genes: WP_001270881.1

2. L-arabinitol:NADP oxidoreductase, EC 1.1.1.21
   L-arabinitol + NADP+ <-> L-arabinose + H+ + NADPH  (cytosol)
   Genes: SAG0036_RS116425
   MetaNetX MNXR757

3. L-arabinose isomerase, EC 5.3.1.4
   L-arabinose <-> L-Ribulose  (cytosol)
   Genes: SAG0036_RS115655 or SAG0036_RS115485 or WP_001294263.1
   MetaNetX MNXR5440

4. 2-deoxy-D-gluconate 3-dehydrogenase
   2-Deoxy-D-gluconate + NAD+ <-> 3-Dehydro-2-deoxy-D-gluconate + H+ + NADH  (cytosol)
   Genes: SAG0036_RS119145

5. D-Gluconate:NAD+ 5-oxidoreductase
   D-gluconate + NAD+ <-> 5-Dehydro-D-gluconate + H+ + NADH  (cytosol)
   Genes: dhuD [WP_000139173.1]

6. D-Galactono-1,4-lactone hydroxyacylhydrolase
   gamma-D-Galactonolactone + H2O <-> D-Galactonate + H+  (cytosol)
   Genes: WP_000240202.1

7. ATP:D-galacturonate 1-phosphotransferase
   ATP + D-Galacturonate <-> ADP + D-Galacturonate 1-phosphate  (cytosol)
   Genes: udk [WP_001227823.1]

8. Mannonate oxidoreductase, EC 1.1.1.57
   D-Mannonate + NAD+ <-> D-Fructuronate + H+ + NADH  (cytosol)
   Genes: SAG0036_RS112860
   MetaNetX MNXR3421

9. D-mannonate hydrolyase, EC 4.2.1.8
   D-Mannonate -> 2-Dehydro-3-deoxy-D-gluconate + H2O  (cytosol)
   Genes: WP_000426044.1 or SAG0036_RS112855
   MetaNetX MNXR3617

10. 2-dehydro-3-deoxygluconokinase, EC 2.7.1.178, 2.7.1.45
   2-Dehydro-3-deoxy-D-gluconate + ATP -> 2-Dehydro-3-deoxy-D-gluconate 6-phosphate + ADP + H+  (cytosol)
   Genes: (SAG0036_RS112835 or SAG0036_RS119135) or SAG0036_RS113520

11. 2-deoxy-D-gluconate 3-dehydrogenase
   2-Dehydro-3-deoxy-D-gluconate + NAD+ <-> 2,5-Diketo-3-deoxy-D-gluconate + H+ + NADH  (cytosol)
   Genes: SAG0036_RS119145

12. L-ribulose-5-phosphate 3-epimerase, EC 5.1.3.22, 5.-.-.-
   L-Ribulose 5-phosphate <-> L-Xylulose 5-phosphate  (cytosol)
   Genes: 1154794.3.1132_38.peg
   MetaNetX MNXR5347

13. L-ribulose-phosphate 4-epimerase, EC 5.1.3.4
   L-Ribulose 5-phosphate <-> D-xylulose 5-phosphate(2-)  (cytosol)
   Genes: SAG0036_RS114845 or WP_001129979.1
   MetaNetX MNXR4588

14. Rhamnulose-1-phosphate aldolase (xylulose-1-phosphate), EC 4.1.2.19
   L-Xylulose 1-phosphate -> Dihydroxyacetone phosphate + glycolaldehyde  (cytosol)
   Genes: SAG0036_RS114900
   MetaNetX MNXR55400

15. UDP galactose:undecaprenyl-phosphate galactose phosphotransferase
   Undecaprenyl phosphate + UDP-D-galactose(2-) <-> alpha-D-Galactosyl-diphosphoundecaprenol + UMP  (cytosol)
   Genes: SAG0036_RS111030

16. UDP-glucose 4,6-hydro-lyase (UDP-4-dehydro-6-deoxy-D-glucose-forming)
   UDPglucose <-> H2O + UDP-4-dehydro-6-deoxy-D-glucose  (cytosol)
   Genes: WP_000426044.1 or SAG0036_RS112855

17. xylose isomerase, EC 5.3.1.5
   aldehydo-D-xylose <-> D-xylulose  (cytosol)
   Genes: WP_017644185.1 or SAG0036_RS117230
   MetaNetX MNXR93714